One subsystem of Lactobacillus plantarum strain 10CH (Tjmoutinho/Lactobacillus), a genome-scale metabolic model of Lactiplantibacillus plantarum: 11 reactions and 7 genes.
The model file names no subsystems; reactions are grouped by the subsystem or pathway that their identifiers have in BiGG, VMH, KEGG or MetaCyc, so a group may be only a fragment of its pathway.

1. ATP:pantothenate 4'-phosphotransferase, EC 2.7.1.33
   ATP + PAN <=> ADP + H+ + 4-phosphopantothenate  (cytosol)
   Genes: 1590_._385_._peg_._3224 or 1590_._385_._peg_._3224

2. (R)-4'-Phosphopantothenate:L-cysteine ligase, EC 6.3.2.5
   CTP + L-Cysteine + 4-phosphopantothenate => PPi + CMP + 2 H+ + (R)-4'-Phosphopantothenoyl-L-cysteine  (cytosol)
   Genes: 1590_._385_._peg_._2951

3. ATP:pantothenate 4'-phosphotransferase, EC 2.7.1.33
   ATP + N-Pantothenoylcysteine <=> ADP + H+ + (R)-4'-Phosphopantothenoyl-L-cysteine  (cytosol)
   Genes: 1590_._385_._peg_._3224

4. N-[(R)-4'-Phosphopantothenoyl]-L-cysteine carboxy-lyase, EC 4.1.1.36
   H+ + (R)-4'-Phosphopantothenoyl-L-cysteine => CO2 + Phosphopantetheine  (cytosol)
   Genes: 1590_._385_._peg_._2951 and 1590_._385_._peg_._2951

5. ATP:pantetheine-4'-phosphate adenylyltransferase, EC 2.7.7.3
   ATP + Phosphopantetheine <=> PPi + Dephospho-CoA  (cytosol)
   Genes: 1590_._385_._peg_._2684

6. ATP:dephospho-CoA 3'-phosphotransferase, EC 2.7.1.24
   ATP + Dephospho-CoA => ADP + CoA + H+  (cytosol)
   Genes: 1590_._385_._peg_._2856

7. ATP:pantothenate 4'-phosphotransferase, EC 2.7.1.33, 2.7.1.34
   ATP + Pantetheine <=> ADP + H+ + Phosphopantetheine  (cytosol)
   Genes: 1590_._385_._peg_._3224

8. (R)-4'-Phosphopantothenate:L-cysteine ligase, EC 6.3.2.5, 6.3.2.51
   ATP + L-Cysteine + 4-phosphopantothenate => PPi + AMP + 2 H+ + (R)-4'-Phosphopantothenoyl-L-cysteine  (cytosol)
   Genes: 1590_._385_._peg_._2951

9. (R)-Pantoate:NADP+ 2-oxidoreductase, EC 1.1.1.169
   NADP + Pantoate <=> NADPH + H+ + 2-Dehydropantoate  (cytosol)
   Genes: (1590_._385_._peg_._1656 or 1590_._385_._peg_._598) or (1590_._385_._peg_._1656 or 1590_._385_._peg_._598)

10. 5,10-Methylenetetrahydrofolate:3-methyl-2-oxobutanoate hydroxymethyltransferase, EC 2.1.2.11
   H2O + 3-Methyl-2-oxobutanoate + 5-10-Methylenetetrahydrofolate <=> Tetrahydrofolate + 2-Dehydropantoate  (cytosol)
   Genes: 1590_._385_._peg_._90

11. CoA:apo-[acyl-carrier-protein] pantetheinephosphotransferase, EC 2.7.8.-, 2.7.8.7
   CoA + apo-ACP => Adenosine 3-5-bisphosphate + ACP  (cytosol)

Subsystem: Pantothenate and CoA biosynthesis